One subsystem of SRR9275534.asm1 (Gibbons-Lab/2021_microbiome_course_data), a genome-scale metabolic model of an organism or community that the file does not name: 4 reactions and 2 genes.
The model file names no subsystems; reactions are grouped by the subsystem or pathway that their identifiers have in BiGG, VMH, KEGG or MetaCyc, so a group may be only a fragment of its pathway.

- Cadmium [cytosol] + H+ [periplasm] → Cadmium [extracellular space] + H+ [cytosol]. Cadmium  Cd2  transport out via proton antiport  cytosolexternal, encoded by k141_190_157 and k141_46_98.
- Cadmium [periplasm] + H+ [periplasm] → Cadmium [extracellular space] + H+ [cytosol]. Cadmium  Cd2  transport out via proton antiport  periplasmexternal, encoded by k141_190_157 and k141_46_98.
- H+ [periplasm] + Zinc [cytosol] → H+ [cytosol] + Zinc [extracellular space]. Zinc  Zn2  transport out via proton antiport  cytosolexternal, encoded by k141_190_157 or (k141_190_157 and k141_46_98).
- H+ [periplasm] + Zinc [periplasm] → H+ [cytosol] + Zinc [extracellular space]. Zinc  Zn2  transport out via proton antiport  periplasmexternal, encoded by k141_190_157 or (k141_190_157 and k141_46_98).

Subsystem: Heavy Metal Tolerance